Glutamate metabolism in an organism or community that the file does not name
Subsystem of SRR9206346.asm1 (Gibbons-Lab/2021_microbiome_course_data), a genome-scale metabolic model of an organism or community that the file does not name. It holds 8 reactions and 10 genes.
The model file names no subsystems; reactions are grouped by the subsystem or pathway that their identifiers have in BiGG, VMH, KEGG or MetaCyc, so a group may be only a fragment of its pathway.

- L-Glutamine + H2O -> L-Glutamate + Ammonium in the cytosol. Glutaminase (EC 1.4.1.13, 1.4.7.1, 3.5.1.2, 3.5.1.38, 4.3.3.6, 6.3.4.2, 6.3.5.2, 6.3.5.4, 6.3.5.5), encoded by k141_24_43 or k141_24_44 or k141_36_14 or k141_57_8 or k141_72_152. Rhea 15889, 15890; KEGG R00256; MetaNetX MNXR100030.
- L-Glutamate + H+ -> 4-Aminobutanoate + CO2 in the cytosol. Glutamate Decarboxylase (EC 4.1.1.15), encoded by k141_72_114. Rhea 17785, 17786; KEGG R00261; MetaNetX MNXR95942.
- L-Glutamate + H2O + NAD+ <-> 2-Oxoglutarate + H+ + NADH + Ammonium in the cytosol. Glutamate dehydrogenase  NAD (EC 1.4.1.2, 1.4.1.3, 1.4.1.4), encoded by k141_32_35. Rhea 15133, 15134; KEGG R00243; MetaNetX MNXR100085.
- L-Glutamate + H2O + NADP+ <-> 2-Oxoglutarate + H+ + NADPH + Ammonium in the cytosol. Glutamate dehydrogenase (NADP) (EC 1.4.1.13, 1.4.1.3, 1.4.1.4), encoded by k141_24_212 or k141_32_35 or k141_57_8. Rhea 11612, 11613; KEGG R00248; MetaNetX MNXR100086.
- 2-Oxoglutarate + L-Glutamine + H+ + NADH -> 2 L-Glutamate + NAD+ in the cytosol. Glutamate synthase  NADH2 (EC 1.4.1.14), encoded by k141_24_157 or k141_57_8. Rhea 13753, 13754; KEGG R00093; MetaNetX MNXR100289.
- 2-Oxoglutarate + L-Glutamine + H+ + NADPH -> 2 L-Glutamate + NADP+ in the cytosol. Glutamate synthase (NADPH) (EC 1.4.1.13), encoded by k141_24_157 or k141_57_8. Rhea 15501, 15502; KEGG R00114; MetaNetX MNXR100291.
- L-Glutamine + H2O -> L-Glutamate + Ammonium in the periplasm. Glutaminase (EC 1.4.1.13, 1.4.7.1, 3.5.1.2, 3.5.1.38, 4.3.3.6, 6.3.4.2, 6.3.5.2, 6.3.5.4, 6.3.5.5), encoded by k141_14_75. Rhea 15889, 15890; KEGG R00256; MetaNetX MNXR100030.
- N-Acetyl-D-glucosamine 1-phosphate + H+ + UTP <-> Diphosphate + UDP-N-acetyl-D-galactosamine in the cytosol. UDP N acetylglucosamine diphosphorylase (EC 2.7.7.23), no gene assigned. MetaNetX MNXR105047.